Path2Models BMID000000142211: Steroid degradation
Organism: Synechocystis sp. PCC 6803
10 reactions and 2 genes.
The model assigns no subsystems; reactions are grouped by the KEGG pathway of their KEGG reaction, so a group may be only a fragment of its pathway. Arrows are two-way because the pipeline did not curate directions.

- 5alpha-androstane-3,17-dione + an oxidized electron acceptor ⇌ androstenedione + AH2 in the intracellular. 3-Oxo-5alpha-steroid:(acceptor) delta4-oxidoreductase (EC 1.3.99.5), no gene assigned. KEGG R01834.
- androstenedione + an oxidized electron acceptor ⇌ AH2 + androsta-1,4-diene-3,17-dione in the intracellular. androstenedione:acceptor Delta1-oxidoreductase (EC 1.3.99.4), no gene assigned. KEGG R09884.
- H2O + 9alpha-hydroxyandrosta-1,4-diene-3,17-dione + NAD(+) ⇌ H(+) + NADH(2-) + androsta-1,4-diene-3,17-dione + dioxygen in the intracellular. androsta-1,4-diene-3,17-dione,NADH:oxygen oxidoreductase (9alpha-hydroxylating) (EC 1.14.13.142), no gene assigned. KEGG R09860.
- H2O + 3-oxocholest-4-en-26-ol + NAD(+) ⇌ H(+) + NADH(2-) + dioxygen + cholest-4-en-3-one in the intracellular. cholest-4-en-3-one,NADH:oxygen oxidoreductase (26-hydroxylating) (EC 1.14.13.141), no gene assigned. KEGG R09859.
- H(+) + NADH(2-) + 5-androstene-3,17-dione ⇌ dehydroepiandrosterone + NAD(+) in the intracellular. dehydroepiandrosterone:NAD+ oxidoreductase (EC 1.1.1.145, 1.1.1.51), encoded by MetaCyc_GJOT_1984_MONOMER. KEGG R09957.
- H(+) + 3-Hydroxy-5,9,17-trioxo-4,5:9,10-disecoandrosta-1(10),2-dien-4-oate ⇌ 3,4-dihydroxy-9,10-secoandrosta-1,3,5(10)-triene-9,17-dione + dioxygen in the intracellular. 3,4-Dihydroxy-9,10-secoandrosta-1,3,5(10)-triene-9,17-dione:oxygen 4,5-oxidoreductase (decyclizing) (EC 1.13.11.25), no gene assigned. KEGG R04597.
- H(+) + H2O + 3,4-dihydroxy-9,10-secoandrosta-1,3,5(10)-triene-9,17-dione + flavin mononucleotide ⇌ FMNH2 + dioxygen + 3-hydroxy-9,10-secoandrosta-1,3,5(10)-triene-9,17-dione in the intracellular. 3-hydroxy-9,10-secoandrosta-1,3,5(10)-triene-9,17-dione,FMNH2:oxygen oxidoreductase (EC 1.14.14.12), no gene assigned. KEGG R09819.
- 3-hydroxy-9,10-secoandrosta-1,3,5(10)-triene-9,17-dione ⇌ 9alpha-hydroxyandrosta-1,4-diene-3,17-dione in the intracellular. R09885, no gene assigned. KEGG R09885.
- H(+) + androstenedione + NADPH ⇌ testosterone + NADP(+) in the intracellular. Testosterone:NADP+ 17-oxidoreductase (EC 1.1.1.239, 1.1.1.51, 1.1.1.62, 1.1.1.63, 1.1.1.64), encoded by MetaCyc_GJOT_1984_MONOMER. KEGG R01838.
- H2O + 3-Hydroxy-5,9,17-trioxo-4,5:9,10-disecoandrosta-1(10),2-dien-4-oate ⇌ H(+) + 2-Hydroxy-cis-hex-2,4-dienoate + 9,17-dioxo-1,2,3,4,10,19-hexanorandrostan-5-oate in the intracellular. 4,5:9,10-diseco-3-hydroxy-5,9,17-trioxoandrosta-1(10),2-diene-4-oate hydrolase ( (2Z,4Z)-2-hydroxyhexa-2,4-dienoate-forming) (EC 3.7.1.17), encoded by MetaCyc_GJOT_966_MONOMER. KEGG R09883.

Genes: MetaCyc_GJOT_1984_MONOMER, MetaCyc_GJOT_966_MONOMER